Glyoxylate and dicarboxylate metabolism in an organism or community that the file does not name
Subsystem of SRR9222173.asm1 (Gibbons-Lab/2021_microbiome_course_data), a genome-scale metabolic model of an organism or community that the file does not name. It holds 4 reactions and 6 genes.
The model file names no subsystems; reactions are grouped by the subsystem or pathway that their identifiers have in BiGG, VMH, KEGG or MetaCyc, so a group may be only a fragment of its pathway.

- 4 Hydroxy 2 oxoglutarate <=> Glyoxylate + Pyruvate in the cytosol. 2-dehydro-3-deoxy-phosphogluconate aldolase (EC 4.1.3.16, 4.1.3.42), encoded by k141_15_72 and k141_32_96.
- Glyoxylate + H2O + NAD+ => 2 H+ + NADH + Oxalate in the cytosol. Glyoxylate oxidase, encoded by k141_14_142.
- Glycolate + O2 => Glyoxylate + Hydrogen peroxide in the cytosol. Glycolate oxidase (EC 1.1.3.15), encoded by k141_48_495.
- (R)-3-Hydroxybutyryl-CoA <=> Crotonoyl-CoA + H2O in the cytosol. (3R)-3-Hydroxybutanoyl-CoA hydro-lyase (EC 4.2.1.55), encoded by k141_77_300 or k141_82_439.